# Ribosome - Enterobacter hormaechei subsp. steigerwaltii
KEGG pathway ecly03010
Organism: Enterobacter hormaechei subsp. steigerwaltii (Prokaryotes > Bacteria > Enterobacteria > Enterobacter)
Derived from the reference map by orthology, which does not show that the pathway is active here.
Class: Genetic Information Processing > Translation

[Genes]
* LI62_01665: large subunit ribosomal protein L1 [K02863]
* rplJ (LI62_01670): large subunit ribosomal protein L10 [K02864]
* LI62_01660: large subunit ribosomal protein L11 [K02867]
* LI62_22205: large subunit ribosomal protein L13 [K02871]
* LI62_22590: large subunit ribosomal protein L14 [K02874]
* LI62_22545: large subunit ribosomal protein L15 [K02876]
* LI62_22605: large subunit ribosomal protein L16 [K02878]
* rplQ (LI62_22510): large subunit ribosomal protein L17 [K02879]
* LI62_22560: large subunit ribosomal protein L18 [K02881]
* LI62_18395: large subunit ribosomal protein L19 [K02884]
* LI62_22625: large subunit ribosomal protein L2 [K02886]
* rplT (LI62_09930): large subunit ribosomal protein L20 [K02887]
* rplU (LI62_21975): large subunit ribosomal protein L21 [K02888]
* LI62_22615: large subunit ribosomal protein L22 [K02890]
* rplW (LI62_22630): large subunit ribosomal protein L23 [K02892]
* rplX (LI62_22585): large subunit ribosomal protein L24 [K02895]
* LI62_16570: large subunit ribosomal protein L25 [K02897]
* rpmA (LI62_21970): large subunit ribosomal protein L27 [K02899]
* rpmB (LI62_01060): large subunit ribosomal protein L28 [K02902]
* LI62_22600: large subunit ribosomal protein L29 [K02904]
* LI62_22640: large subunit ribosomal protein L3 [K02906]
* rpmD (LI62_22550): large subunit ribosomal protein L30 [K02907]
* LI62_05575: large subunit ribosomal protein L31 [K02909]
* rpmE (LI62_24235): large subunit ribosomal protein L31 [K02909]
* rpmF (LI62_09035): large subunit ribosomal protein L32 [K02911]
* rpmG (LI62_01065): large subunit ribosomal protein L33 [K02913]
* rpmH (LI62_24950): large subunit ribosomal protein L34 [K02914]
* LI62_09925: large subunit ribosomal protein L35 [K02916]
* rpmJ (LI62_05580): large subunit ribosomal protein L36 [K02919]
* LI62_22535: large subunit ribosomal protein L36 [K02919]
* rplD (LI62_22635): large subunit ribosomal protein L4 [K02926]
* LI62_22580: large subunit ribosomal protein L5 [K02931]
* LI62_22565: large subunit ribosomal protein L6 [K02933]
* rplL (LI62_01675): large subunit ribosomal protein L7/L12 [K02935]
* rplI (LI62_02695): large subunit ribosomal protein L9 [K02939]
* rpsA (LI62_08270): small subunit ribosomal protein S1 [K02945]
* rpsJ (LI62_22645): small subunit ribosomal protein S10 [K02946]
* LI62_22525: small subunit ribosomal protein S11 [K02948]
* LI62_22680: small subunit ribosomal protein S12 [K02950]
* LI62_22530: small subunit ribosomal protein S13 [K02952]
* rpsN (LI62_22575): small subunit ribosomal protein S14 [K02954]
* LI62_21865: small subunit ribosomal protein S15 [K02956]
* LI62_18410: small subunit ribosomal protein S16 [K02959]
* LI62_22595: small subunit ribosomal protein S17 [K02961]
* rpsR (LI62_02690): small subunit ribosomal protein S18 [K02963]
* LI62_22620: small subunit ribosomal protein S19 [K02965]
* LI62_04585: small subunit ribosomal protein S2 [K02967]
* rpsT (LI62_03870): small subunit ribosomal protein S20 [K02968]
* rpsU (LI62_21400): small subunit ribosomal protein S21 [K02970]
* LI62_22610: small subunit ribosomal protein S3 [K02982]
* LI62_22520: small subunit ribosomal protein S4 [K02986]
* LI62_22555: small subunit ribosomal protein S5 [K02988]
* rpsF (LI62_02680): small subunit ribosomal protein S6 [K02990]
* LI62_22675: small subunit ribosomal protein S7 [K02992]
* LI62_22570: small subunit ribosomal protein S8 [K02994]
* LI62_22200: small subunit ribosomal protein S9 [K02996]
